Propanoate metabolism in Enterococcus faecium E1578
Subsystem of AGORA2 Enterococcus faecium E1578, a genome-scale metabolic model of Enterococcus faecium E1578, version 2.01. It holds 4 reactions and 4 genes.

1. Acetoacetyl Coenzyme A:Acetate Coa-Transferase (AACOAT), EC 6.2.1.16
   Acetoacetate + ATP + CoA -> Acetoacetyl-CoA + AMP + Diphosphate  (cytosol)
   Genes: OIC_RS12145 and unknown gene
   Rhea 16120; KEGG R01357; MetaNetX MNXR95136

2. 2-Oxobutanoate formate lyase (OBTFL), EC 2.3.1.54
   2-Oxobutanoate + CoA -> Formate + Propanoyl-CoA  (cytosol)
   Genes: OIC_RS13390
   MetaNetX MNXR3938

3. Phosphate acetyltransferase (PTA2), EC 2.3.1.8
   phosphate + Propanoyl-CoA -> CoA + Propanoyl phosphate  (cytosol)
   Genes: OIC_RS08805
   MetaNetX MNXR4501

4. Propionate kinase (PPAKr), EC 2.7.2.1
   ADP + Propanoyl phosphate <-> ATP + Propionate  (cytosol)
   Genes: OIC_RS16620
   MetaNetX MNXR4375